# Galactose metabolism - Clostridium botulinum A Hall
KEGG pathway cbh00052
Organism: Clostridium botulinum A Hall (Prokaryotes > Bacteria > Clostridia > Clostridium)
Projected from a reference pathway through KEGG orthologs, so not all of it need apply to this organism.
Only part of this genome's gene assignments is listed here.
Class: Metabolism > Carbohydrate metabolism

## UDP-Galf biosynthesis, UDP-Glc => UDP-Galf (module M01004, complete in this genome)
1) UDP-glucose <=> UDP-alpha-D-galactose (R00291, EC 5.1.3.2). Catalysed by UDP-glucose 4-epimerase: CLC_2043, CLC_2552, galE (CLC_2653).
2) UDP-alpha-D-galactose <=> UDP-alpha-D-galactofuranose (R00505, EC 5.4.99.9). Catalysed by UDP-galactopyranose mutase: glf (CLC_2558).

## Further reactions
  D-Tagatose 6-phosphate <=> D-Tagatose 1,6-bisphosphate. D-Tagatose 6-phosphate + ATP <=> D-Tagatose 1,6-bisphosphate + ADP (R03236, EC 2.7.1.11). Catalysed by 6-phosphofructokinase 1: pfkA (CLC_3316).
  D-Tagatose 1,6-bisphosphate <=> Glycerone phosphate + D-Glyceraldehyde 3-phosphate (R01069, EC 4.1.2.40). Catalysed by tagatose 1,6-diphosphate aldolase GatY/KbaY: CLC_1939.
  D-Tagatose 6-phosphate <=> D-Tagatose 1,6-bisphosphate. CTP + D-Tagatose 6-phosphate <=> CDP + D-Tagatose 1,6-bisphosphate (R03237, EC 2.7.1.11). Catalysed by 6-phosphofructokinase 1: pfkA.
  D-Tagatose 6-phosphate <=> D-Tagatose 1,6-bisphosphate. UTP + D-Tagatose 6-phosphate <=> UDP + D-Tagatose 1,6-bisphosphate (R03238, EC 2.7.1.11). Catalysed by 6-phosphofructokinase 1: pfkA.
  D-Tagatose 6-phosphate <=> D-Tagatose 1,6-bisphosphate. ITP + D-Tagatose 6-phosphate <=> IDP + D-Tagatose 1,6-bisphosphate (R03239, EC 2.7.1.11). Catalysed by 6-phosphofructokinase 1: pfkA.
  alpha-D-Glucose <=> alpha-D-Glucose 6-phosphate. ATP + alpha-D-Glucose <=> ADP + alpha-D-Glucose 6-phosphate (R01786, EC 2.7.1.2). Catalysed by glucokinase: CLC_1631.
  Sucrose => D-Glucose + D-Fructose. Sucrose + H2O <=> D-Fructose + D-Glucose (R00801, EC 3.2.1.20). Catalysed by alpha-glucosidase: CLC_1632.
  D-Glucose 1-phosphate <=> UDP-glucose. UTP + D-Glucose 1-phosphate <=> Diphosphate + UDP-glucose (R00289, EC 2.7.7.9). Catalysed by UTP--glucose-1-phosphate uridylyltransferase: galU (CLC_3016).
  D-Glucose 1-phosphate <=> alpha-D-Glucose 6-phosphate (R00959, EC 5.4.2.2). Catalysed by phosphoglucomutase: CLC_3018, CLC_3618.

## Modules complete in this genome
  UDP-Galf biosynthesis, UDP-Glc => UDP-Galf (M01004)
